One subsystem of iCTH665 (maranasgroup/iCTH669), a genome-scale metabolic model of an organism or community that the file does not name: 18 reactions and 5 genes.
The model file names no subsystems; reactions are grouped by the subsystem or pathway that their identifiers have in BiGG, VMH, KEGG or MetaCyc, so a group may be only a fragment of its pathway.

1. ITP:cytidine 5'-phosphotransferase, EC 2.7.1.48
   Cytidine_c + ITP_c => CMP_c + H plus c + IDP_c  (cytosol)
   Genes: GenBank_TGS_domain__containing_protein_Clo1313_1891

2. DCTP deaminase, EC 3.5.4.13
   CTP_c + H2O_c + H plus c => NH3_c + UTP_c  (cytosol)
   Genes: GenBank_deoxycytidine_triphosphate_deaminase_Clo1313_2239

3. UTP:cytidine 5'-phosphotransferase, EC 2.7.1.48
   Cytidine_c + UTP_c => CMP_c + H plus c + UDP_c  (cytosol)
   Genes: GenBank_TGS_domain__containing_protein_Clo1313_1891

4. DCMP deaminase, EC 3.5.4.12
   dCMP_c + H2O_c + H plus c => dUMP_c + NH3_c  (cytosol)
   Genes: GenBank_CMP/dCMP_deaminase_zinc__binding_protein_Clo1313_0186

5. Dihydroorotase, EC 3.5.2.3
   S Dihydroorotate c + H2O_c <=> N Carbamoyl L aspartate c + H plus c  (cytosol)
   Genes: GenBank_dihydroorotase,_multifunctional_complex_type_Clo1313_1265

6. UTP:uridine 5'-phosphotransferase, EC 2.7.1.48
   Uridine_c + UTP_c => H plus c + UDP_c + UMP_c  (cytosol)
   Genes: GenBank_TGS_domain__containing_protein_Clo1313_1891

7. Uridine kinase (ITP:Uridine), EC 2.7.1.48
   ITP_c + Uridine_c => H plus c + IDP_c + UMP_c  (cytosol)
   Genes: GenBank_TGS_domain__containing_protein_Clo1313_1891

8. DATP:cytidine 5'-phosphotransferase, EC 2.7.1.48
   Cytidine_c + dATP_c => CMP_c + dADP_c + H plus c  (cytosol)
   Genes: GenBank_TGS_domain__containing_protein_Clo1313_1891

9. DATP:uridine 5'-phosphotransferase, EC 2.7.1.48
   dATP_c + Uridine_c => dADP_c + H plus c + UMP_c  (cytosol)
   Genes: GenBank_TGS_domain__containing_protein_Clo1313_1891

10. DGTP:uridine 5'-phosphotransferase, EC 2.7.1.48
   dGTP_c + Uridine_c => dGDP_c + H plus c + UMP_c  (cytosol)
   Genes: GenBank_TGS_domain__containing_protein_Clo1313_1891

11. DGTP:cytidine 5'-phosphotransferase, EC 2.7.1.48
   Cytidine_c + dGTP_c => CMP_c + dGDP_c + H plus c  (cytosol)
   Genes: GenBank_TGS_domain__containing_protein_Clo1313_1891

12. DTTP:cytidine 5'-phosphotransferase, EC 2.7.1.48
   Cytidine_c + TTP_c => CMP_c + dTDP_c + H plus c  (cytosol)
   Genes: GenBank_TGS_domain__containing_protein_Clo1313_1891

13. DTTP:uridine 5'-phosphotransferase, EC 2.7.1.48
   TTP_c + Uridine_c => dTDP_c + H plus c + UMP_c  (cytosol)
   Genes: GenBank_TGS_domain__containing_protein_Clo1313_1891

14. Pyrimidine-nucleoside phosphorylase (cytosine), EC 2.4.2.2
   Cytidine_c + Phosphate_c <=> Cytosine_c + Ribose 1 phosphate c  (cytosol)
   Genes: GenBank_pyrimidine__nucleoside_phosphorylase_Clo1313_1545

15. DCTP:uridine 5'-phosphotransferase, EC 2.7.1.48
   dCTP_c + Uridine_c => dCDP_c + H plus c + UMP_c  (cytosol)
   Genes: GenBank_TGS_domain__containing_protein_Clo1313_1891

16. DUTP:uridine 5'-phosphotransferase, EC 2.7.1.48
   dUTP_c + Uridine_c => dUDP_c + H plus c + UMP_c  (cytosol)
   Genes: GenBank_TGS_domain__containing_protein_Clo1313_1891

17. DCTP:cytidine 5'-phosphotransferase, EC 2.7.1.48
   Cytidine_c + dCTP_c => CMP_c + dCDP_c + H plus c  (cytosol)
   Genes: GenBank_TGS_domain__containing_protein_Clo1313_1891

18. DUTP:cytidine 5'-phosphotransferase, EC 2.7.1.48
   Cytidine_c + dUTP_c => CMP_c + dUDP_c + H plus c  (cytosol)
   Genes: GenBank_TGS_domain__containing_protein_Clo1313_1891

Subsystem: Pyrimidine metabolism